# De Novo Triacylglycerol Biosynthesis TG(16:0/14:0/18:0) (PW133442)

Organism: Mus musculus
Category: Metabolic
Propagated by homology from PW016900

## Summary
A triglyceride (TG, triacylglycerol, TAG, or triacylglyceride) is an ester derived from glycerol and three fatty acids. Triglycerides are the main constituents of body fat in humans and other animals, as well as vegetable fat. They are also present in the blood to enable the bidirectional transference of adipose fat and blood glucose from the liver, and are a major component of human skin oils. (Wikipedia) De novo biosynthesis of triglycerides is also known as the phosphatidic acid pathway, and it is mainly associated with the liver and adipose tissue. All membrane-localized enzymes are coloured dark green in the image. First, dihydroxyacetone phosphate (or glycerone phosphate) from glycolysis is used by the cytosolic enzyme glycerol-3-phosphate dehydrogenase [NAD(+)] to synthesize sn-glycerol 3-phosphate. Second, the mitochondrial outer membrane enzyme glycerol-3-phosphate acyltransferase esterifies an acyl-group to the sn-1 position of sn-glycerol 3-phosphate to form 1-acyl-sn-glycerol 3-phosphate (lysophosphatidic acid or LPA). The next three steps are localized to the endoplasmic reticulum membrane. The enzyme 1-acyl-sn-glycerol-3-phosphate acyltransferase converts LPA into phosphatidic acid (1,2-diacyl-sn-glycerol 3-phosphate) by esterifying an acyl-group to the sn-2 position of the glycerol backbone. Next, magnesium-dependent phosphatidate phosphatase catalyzes the conversion of phosphatidic acid into diacylglycerol. Last, the enzyme diacylglycerol O-acyltransferase synthesizes triacylglycerol from diacylglycerol and a fatty acyl-CoA.

## Proteins
Glycerol-3-phosphate dehydrogenase [NAD(+)], cytoplasmic (Gpd1, P13707)

## Metabolites
Coenzyme A; DG(16:0/14:0/0:0); Dihydroxyacetone phosphate; Glycerol 3-phosphate; Hydrogen Ion; LysoPA(16:0/0:0); NAD; NADH; PA(16:0/14:0); Phosphate; Stearoyl-CoA; Tetradecanoyl-CoA ; TG(16:0/14:0/18:0)[iso6]; Water

## Reactions among these elements
1. Dihydroxyacetone phosphate + NADH => Glycerol 3-phosphate + NAD; enzyme: Glycerol-3-phosphate dehydrogenase [NAD(+)], cytoplasmic (Gpd1)
2. LysoPA(16:0/0:0) + Tetradecanoyl-CoA  => Coenzyme A + PA(16:0/14:0); enzyme: 1-Acyl-sn-glycerol-3-phosphate acyltransferase
3. PA(16:0/14:0) + Water => DG(16:0/14:0/0:0) + Phosphate; enzyme: Phosphatidate phosphatase
4. DG(16:0/14:0/0:0) + Stearoyl-CoA => TG(16:0/14:0/18:0)[iso6] + Coenzyme A; enzyme: Diacylglycerol O-acyltransferase